One subsystem of KBase model GCF_000204645.1, a genome-scale metabolic model of Alicycliphilus denitrificans K601: 3 reactions and 2 genes.
The model file names no subsystems; reactions are grouped by the subsystem or pathway that their identifiers have in BiGG, VMH, KEGG or MetaCyc, so a group may be only a fragment of its pathway.

reaction | equation | compartment | EC | gene rule | PMID
AMP,sulfite:thioredoxin-disulfide oxidoreductase(adenosine-5'-phosphosulfate-forming) | APS + trdrd -> AMP + H+ + Sulfite + trdox | cytosol | 1.8.4.10 | ALIDE2_RS15370 | -
hydrogen-sulfide:NADP+ oxidoreductase | 3 H2O + 3 NADP + H2S <-> 3 NADPH + 3 H+ + Sulfite | cytosol | 1.8.1.2, 1.8.2.2 | ALIDE2_RS15360 | -
adenosine 3',5'-bisphosphate,sulfite:oxidized-thioredoxin oxidoreductase (3'-phosphoadenosine-5'-phosphosulfate -forming) | 3-phosphoadenylylsulfate + trdrd -> Adenosine 3-5-bisphosphate + H+ + Sulfite + trdox | cytosol | 1.8.4.8 | ALIDE2_RS15370 | -

Genes: ALIDE2_RS15370, ALIDE2_RS15360

Subsystem: Sulfur metabolism